Peptidoglycan biosynthesis in an organism or community that the file does not name
Subsystem of Model Exported from COBRA Toolbox (yms-xjtu/gsmmv1), a genome-scale metabolic model of an organism or community that the file does not name. It holds 8 reactions and 7 genes.

1. UDP-N-acetylmuramate:L-alanine ligase (ADP-forming) (rxn02286_c0), EC 6.3.2.8
   ATP + L-Alanine + UDP-MurNAc => ADP + Phosphate + H+ + UDP-N-acetylmuramoyl-L-alanine  (cytosol)
   Genes: TX73_RS18290
   KEGG R03193

2. UDP-N-acetylmuramoyl-L-alanyl-D-glutamyl-L-lysine:alanyl-D-alanine (rxn03141_c0), EC 6.3.2.10
   ATP + Ala-Ala + UDP-N-acetylmuramoyl-L-alanyl-gamma-D-glutamyl-L-lysine => ADP + Phosphate + H+ + UDPMurAc(oyl-L-Ala-D-gamma-Glu-L-Lys-D-Ala-D-Ala)  (cytosol)
   Genes: TX73_RS18315
   KEGG R04573

3. UDPMurAc(oyl-L-Ala-D-gamma-Glu-L-Lys-D-Ala-D-Ala):undecaprenyl-phosphate phospho-N-acetylmuramoyl-pentapeptide-transferase (rxn03903_c0), EC 2.7.8.13
   Undecaprenylphosphate + UDPMurAc(oyl-L-Ala-D-gamma-Glu-L-Lys-D-Ala-D-Ala) <=> UMP + MurAc(oyl-L-Ala-D-gamma-Glu-L-Lys-D-Ala-D-Ala)-diphospho- undecaprenol  (cytosol)
   Genes: TX73_RS18310
   KEGG R05629

4. UDP-N-acetylmuramoyl-L-alanyl-gamma-D-glutamyl-meso-2,6-diaminopimeloyl-D-alanyl-D-alanine:undecaprenyl-phosphate phospho-N-acetylmuramoyl-pentapeptide-transferase (rxn03904_c0), EC 2.7.8.13
   Undecaprenylphosphate + UDP-N-acetylmuramoyl-L-alanyl-D-glutamyl-6-carboxy-L-lysyl-D-alanyl- D-alanine <=> UMP + Undecaprenyl-diphospho-N-acetylmuramoyl-L-alanyl-D-glutamyl-meso-2-6-diaminopimeloyl-D-alanyl-D-alanine  (cytosol)
   Genes: TX73_RS18310
   KEGG R05630

5. UDP-N-acetyl-D-glucosamine:undecaprenyl-diphospho-N-acetylmuramoyl-L-alanyl-gamma-D-glutamyl-meso-2,6-diaminopimeloyl-D-alanyl-D-alanine 4-beta-N-acetylglucosaminlytransferase (rxn03408_c0), EC 2.4.1.227
   UDP-N-acetylglucosamine + Undecaprenyl-diphospho-N-acetylmuramoyl-L-alanyl-D-glutamyl-meso-2-6-diaminopimeloyl-D-alanyl-D-alanine <=> UDP + Undecaprenyl-diphospho-N-acetylmuramoyl--N-acetylglucosamine-L-ala-D-glu-meso-2-6-diaminopimeloyl-D-ala-D-ala  (cytosol)
   Genes: TX73_RS18295
   KEGG R05032

6. [poly-N-acetyl-D-glucosaminyl-(1->4)-(N-acetyl-D-muramoylpentapeptide)]-diphosphoundecaprenol:[N-acetyl-D-glucosaminyl-(1->4)-N-acetyl-D-muramoylpentapeptide]-diphosphoundecaprenol polysaccharidetransferase (rxn06718_c0), EC 2.4.99.28
   Undecaprenyl-diphospho-N-acetylmuramoyl--N-acetylglucosamine-L-ala-D-glu-meso-2-6-diaminopimeloyl-D-ala-D-ala <=> H+ + Bactoprenyl diphosphate + [GlcNAc-(1->4)-Mur2Ac(oyl-L-Ala-g-D-Glu-A2pm-D-Ala-D-Ala)]n- diphosphoundecaprenol  (cytosol)
   Genes: TX73_RS02720 or TX73_RS12680
   KEGG R04519

7. Undecaprenyl-diphosphate phosphohydrolase (rxn03901_c0), EC 3.6.1.27
   H2O + Bactoprenyl diphosphate => Phosphate + 2 H+ + Undecaprenylphosphate  (cytosol)
   Genes: TX73_RS00225
   KEGG R05627

8. UDP-N-acetyl-D-glucosamine:N-acetyl-alpha-D-muramyl(oyl-L-Ala-gamma-D-Glu-L-Lys-D-Ala-D-Ala)-diphosphoundecaprenol 4-beta-N-acetylglucosaminlytransferase (rxn03933_c0), EC 2.4.1.227
   UDP-N-acetylglucosamine + MurAc(oyl-L-Ala-D-gamma-Glu-L-Lys-D-Ala-D-Ala)-diphospho- undecaprenol <=> UDP + Undecaprenyl-diphospho-N-acetylmuramoyl-(N-acetylglucosamine)-L-alanyl-gamma-D-glutamyl-L-lysyl-D-alanyl-D-alanine  (cytosol)
   Genes: TX73_RS18295
   KEGG R05662

Genes: TX73_RS18290, TX73_RS18315, TX73_RS18295, TX73_RS00225, TX73_RS18310, TX73_RS02720, TX73_RS12680